One subsystem of bin6.mdl (vicru93/Community-scale-metabolic-modelling-in-AD), a genome-scale metabolic model of an organism or community that the file does not name: 15 reactions and 18 genes.
The model file names no subsystems; reactions are grouped by the subsystem or pathway that their identifiers have in BiGG, VMH, KEGG or MetaCyc, so a group may be only a fragment of its pathway.

1. Nicotinamide ribonucleotide phosphohydrolase, EC 3.1.3.5
   H2O + Nicotinamide ribonucleotide => Phosphate + N-Ribosylnicotinamide  (cytosol)
   Genes: bin6.fa_assembly.RAST.CDS.28_mRNA and bin6.fa_assembly.RAST.CDS.28

2. N-Ribosylnicotinamide:orthophosphate ribosyltransferase, EC 2.4.2.1
   Phosphate + N-Ribosylnicotinamide <=> H+ + Nicotinamide + Ribose 1-phosphate  (cytosol)
   Genes: bin6.fa_assembly.RAST.CDS.1108 and bin6.fa_assembly.RAST.CDS.1108_mRNA

3. Nicotinate D-ribonucleoside:orthophosphate ribosyltransferase, EC 2.4.2.1
   Phosphate + Nicotinate D-ribonucleoside <=> H+ + Niacin + Ribose 1-phosphate  (cytosol)
   Genes: bin6.fa_assembly.RAST.CDS.1108 and bin6.fa_assembly.RAST.CDS.1108_mRNA

4. nicotinic acid mononucleotide pyrophosphorylase, EC 2.4.2.11, 6.3.4.21
   H2O + ATP + PRPP + Niacin => ADP + Phosphate + PPi + H+ + Nicotinate ribonucleotide  (cytosol)
   Genes: bin6.fa_assembly.RAST.CDS.959_mRNA and bin6.fa_assembly.RAST.CDS.959

5. Nicotinate D-ribonucleotide phosphohydrolase, EC 3.1.3.5
   H2O + Nicotinate ribonucleotide => Phosphate + Nicotinate D-ribonucleoside  (cytosol)
   Genes: bin6.fa_assembly.RAST.CDS.28_mRNA and bin6.fa_assembly.RAST.CDS.28

6. Nicotinamide-D-ribonucleotide amidohydrolase, EC 3.5.1.42
   H2O + Nicotinamide ribonucleotide <=> NH3 + Nicotinate ribonucleotide  (cytosol)
   Genes: bin6.fa_assembly.RAST.CDS.647

7. ATP:nicotinamide-nucleotide adenylyltransferase, EC 2.7.7.1, 2.7.7.18
   ATP + Nicotinate ribonucleotide <=> PPi + Deamido-NAD  (cytosol)
   Genes: bin6.fa_assembly.RAST.CDS.2033 and bin6.fa_assembly.RAST.CDS.2033_mRNA

8. Deamido-NAD+:L-glutamine amido-ligase (AMP-forming), EC 6.3.5.1
   H2O + ATP + L-Glutamine + Deamido-NAD => NAD + PPi + AMP + L-Glutamate + 2 H+  (cytosol)
   Genes: bin6.fa_assembly.RAST.CDS.1932

9. deamido-NAD+:ammonia ligase (AMP-forming), EC 6.3.5.1, 6.3.1.5
   ATP + NH3 + Deamido-NAD => NAD + PPi + AMP + 2 H+  (cytosol)
   Genes: bin6.fa_assembly.RAST.CDS.1932

10. Nicotinate D-ribonucleotide:diphosphate phosphoribosyltransferase, EC 2.4.2.11
   PPi + Nicotinate ribonucleotide <=> PRPP + Niacin  (cytosol)
   Genes: bin6.fa_assembly.RAST.CDS.959_mRNA and bin6.fa_assembly.RAST.CDS.959

11. Nicotinate-nucleotide:pyrophosphate phosphoribosyltransferase (carboxylating), EC 2.4.2.19
   H+ + PRPP + Quinolinate => CO2 + PPi + Nicotinate ribonucleotide  (cytosol)
   Genes: bin6.fa_assembly.RAST.CDS.260 and bin6.fa_assembly.RAST.CDS.260_mRNA

12. ATP:nicotinamide-nucleotide adenylyltransferase, EC 2.7.7.1, 2.7.7.18
   ATP + Nicotinamide ribonucleotide => NAD + PPi  (cytosol)
   Genes: bin6.fa_assembly.RAST.CDS.2033 and bin6.fa_assembly.RAST.CDS.2033_mRNA

13. ATP:NAD+ 2'-phosphotransferase, EC 2.7.1.23
   ATP + NAD <=> NADP + ADP + H+  (cytosol)
   Genes: bin6.fa_assembly.RAST.CDS.643 and bin6.fa_assembly.RAST.CDS.643_mRNA

14. L-aspartate:oxygen oxidoreductase, EC 1.4.3.16
   O2 + L-Aspartate => H2O2 + H+ + Iminoaspartate  (cytosol)
   Genes: bin6.fa_assembly.RAST.CDS.259 and bin6.fa_assembly.RAST.CDS.259_mRNA

15. glycerone phosphate:iminosuccinate alkyltransferase (cyclizing), EC 2.5.1.72
   Glycerone-phosphate + Iminoaspartate => 2 H2O + Phosphate + Quinolinate  (cytosol)
   Genes: bin6.fa_assembly.RAST.CDS.1069 and bin6.fa_assembly.RAST.CDS.1069_mRNA

Genes: bin6.fa_assembly.RAST.CDS.1069, bin6.fa_assembly.RAST.CDS.1069_mRNA, bin6.fa_assembly.RAST.CDS.28_mRNA, bin6.fa_assembly.RAST.CDS.28, bin6.fa_assembly.RAST.CDS.1932, bin6.fa_assembly.RAST.CDS.647, bin6.fa_assembly.RAST.CDS.260, bin6.fa_assembly.RAST.CDS.260_mRNA, bin6.fa_assembly.RAST.CDS.2033, bin6.fa_assembly.RAST.CDS.2033_mRNA, bin6.fa_assembly.RAST.CDS.1108, bin6.fa_assembly.RAST.CDS.1108_mRNA, bin6.fa_assembly.RAST.CDS.959_mRNA, bin6.fa_assembly.RAST.CDS.959, bin6.fa_assembly.RAST.CDS.643, bin6.fa_assembly.RAST.CDS.643_mRNA, bin6.fa_assembly.RAST.CDS.259, bin6.fa_assembly.RAST.CDS.259_mRNA

Subsystem: Nicotinate and nicotinamide metabolism